17428 (SBRG/Pseudomonas_putida_GEMs): Cofactor and Prosthetic Group Biosynthesis, FeS clusters metabolism
Organism: an organism or community that the file does not name
3 reactions and 5 genes.
The model file names no subsystems; reactions are grouped by the subsystem or pathway that their identifiers have in BiGG, VMH, KEGG or MetaCyc, so a group may be only a fragment of its pathway.

reaction | equation | compartment | EC | gene rule | PMID
ISC 2Fe 2S Synthesis | 2 Ferredoxin oxided form 2Fe 2S + 2 Fe2+ + 2 IscS with bound sulfur + IscU scaffold protein → 2 Ferredoxin oxided form 2Fe 2S + 4 H+ + 2 IscS sulfur acceptor protein + IscU with bound [2Fe-2S] cluster | cytosol | - | PP_0847 and PP_0844 and (PP_0842 or PP_2435) and PP_0843 | -
ISC 2Fe 2S Synthesis II | 2 Ferredoxin oxided form 2Fe 2S + 2 Fe2+ + 2 IscS with bound sulfur + IscU with bound [2Fe-2S] cluster → 2 Ferredoxin oxided form 2Fe 2S + 4 H+ + 2 IscS sulfur acceptor protein + IscU with two bound [2Fe-2S] clusters | cytosol | - | PP_0847 and PP_0844 and (PP_0842 or PP_2435) and PP_0843 | -
ISC 4Fe 4S Reduction | 2 Ferredoxin oxided form 2Fe 2S + 4 H+ + IscU with two bound [2Fe-2S] clusters → 2 Ferredoxin oxided form 2Fe 2S + IscU with bound [4Fe-4S] cluster | cytosol | - | PP_0847 and PP_0843 | -